One subsystem of Model Exported from COBRA Toolbox (emilpaulitz/PCM), a genome-scale metabolic model of an organism or community that the file does not name: 3 reactions.

reaction | equation | compartment | EC | gene rule | PMID
uracil hydro-lyase (adding D-ribose 5-phosphate;pseudouridine-5'-phosphate-forming) | 2 H+, proton + D-Ribose 5-phosphate + Uracil => H2O, water + Pseudouridine 5'-phosphate | chloroplast | - | - | -
uracil hydro-lyase (adding D-ribose 5-phosphate;pseudouridine-5'-phosphate-forming) (reversible) | H2O, water + Pseudouridine 5'-phosphate => 2 H+, proton + D-Ribose 5-phosphate + Uracil | chloroplast | - | - | -
ATP:pseudouridine 5'-phosphotransferase | Adenosine 5-triphosphate + H+, proton + Pseudouridine => Adenosine 5-diphosphate + Pseudouridine 5'-phosphate | chloroplast | - | - | -

Subsystem: MetaCyc:pseudouridine degradation